Prokaryote_Universal (emmamglass/reconstructor): glutathione-mediated detoxification I
Organism: an organism or community that the file does not name
13 reactions.
The model file names no subsystems; reactions are grouped by the subsystem or pathway that their identifiers have in BiGG, VMH, KEGG or MetaCyc, so a group may be only a fragment of its pathway.

- GSH + RX <=> H+ + Halide + R-S-G in the cytosol. Rx:Glutathione R-Transferase (EC 2.5.1.18), no gene assigned.
- GSH + RX <=> H+ + Halide + R-S-G in the cytosol. Glutathione Transferase (EC 2.5.1.18), no gene assigned.
- GSH + RX <=> H+ + Halide + R-S-G in the cytosol. GSHTRAN-RXN (EC 2.5.1.18), no gene assigned.
- GSH + RX <=> H+ + Halide + R-S-G in the cytosol. GSHTRAN-RXN (EC 2.5.1.18), no gene assigned.
- H2O + R-S-G <=> L-Glutamate + CPD-6262 in the cytosol. RXN-6641 (EC 3.4.19.9), no gene assigned.
- H2O + R-S-G <=> L-Glutamate + CPD-6262 in the cytosol. RXN-6641 (EC 3.4.19.9), no gene assigned.
- H2O + CPD-6262 <=> Glycine + S-Substituted-L-Cysteines in the cytosol. RXN-6642 (EC 3.4.11.2), no gene assigned.
- H2O + CPD-6262 <=> Glycine + S-Substituted-L-Cysteines in the cytosol. RXN-6642 (EC 3.4.11.2), no gene assigned.
- Acetyl-CoA + S-Substituted-L-Cysteines <=> CoA + H+ + S-Substituted-N-Acetyl-L-Cysteines in the cytosol. Cysteine-S-Conjugate N-Acetyltransferase (EC 2.3.1.80), no gene assigned.
- Acetyl-CoA + S-Substituted-L-Cysteines <=> CoA + H+ + S-Substituted-N-Acetyl-L-Cysteines in the cytosol. Cysteine-S-Conjugate N-Acetyltransferase (EC 2.3.1.80), no gene assigned.
- Acetyl-CoA + S-Substituted-L-Cysteines <=> CoA + H+ + Mercapturic acid in the cytosol. rxn44299_c, no gene assigned.
- S-Substituted-L-Cysteines <=> Dehydroalanine + Thiols in the cytosol. rxn47189_c, no gene assigned.
- H2O [extracellular] + ATP [cytosol] + R-S-G [extracellular] <=> ADP [cytosol] + Phosphate [cytosol] + H+ [cytosol] + R-S-G [cytosol]. rxn44159_c, no gene assigned.